One subsystem of SRR9220617.asm1 (Gibbons-Lab/2021_microbiome_course_data), a genome-scale metabolic model of an organism or community that the file does not name: 11 reactions and 9 genes.
The model file names no subsystems; reactions are grouped by the subsystem or pathway that their identifiers have in BiGG, VMH, KEGG or MetaCyc, so a group may be only a fragment of its pathway.

1. 4 hydroxyphenylacetate 3 monooxygenase FADH2, EC 1.14.14.9
   4-Hydroxyphenylacetate + FADH2 + O2 -> 3-4-Dihydroxyphenylacetate + FAD + H2O  (cytosol)
   Genes: k141_86_106
   MetaNetX MNXR95018

2. 3 4 dihydroxyphenylacetate 2 3 dioxygenase, EC 1.13.11.15
   3-4-Dihydroxyphenylacetate + O2 -> 2-Hydroxy-5-carboxymethylmuconate-Semialdehyde + H+  (cytosol)
   Genes: k141_86_112
   Rhea 15633, 15634; KEGG R03303; MetaNetX MNXR94835

3. 4 carboxy 2 hydroxymuconate 6 semialdehyde dehydrogenase, EC 1.1.1.312, 1.2.1.60
   2-Hydroxy-5-carboxymethylmuconate-Semialdehyde + H2O + NAD+ -> 5-Carboxymethyl-2-hydroxymuconate + 2 H+ + NADH  (cytosol)
   Genes: k141_86_113
   Rhea 15681, 15682; KEGG R04418; MetaNetX MNXR94997

4. 5 carboxymethyl 2 hydroxymuconate delta isomerase, EC 5.3.3.10
   5-Carboxymethyl-2-hydroxymuconate -> 5-Carboxy-2-oxohept-3-enedioate  (cytosol)
   Genes: k141_86_111
   KEGG R04379; MetaNetX MNXR142618

5. 5 carboxy 2 oxohept 3 enedioate decarboxylation
   5-Carboxy-2-oxohept-3-enedioate + H+ -> 2-Hydroxyhepta-2-4-dienedioate + CO2  (cytosol)
   Genes: k141_86_114
   MetaNetX MNXR142617

6. 2hh24dd hydratase
   2-Hydroxyhepta-2-4-dienedioate + H2O -> 4-Hydroxy-2-ketopimelate  (cytosol)
   Genes: k141_86_110
   MetaNetX MNXR94799

7. 4h2kpi Lyase, EC 4.1.2.52
   4-Hydroxy-2-ketopimelate -> Pyruvate + Succinic semialdehyde  (cytosol)
   Genes: k141_86_109
   Rhea 25788, 25789; KEGG R01645; MetaNetX MNXR95000

8. 4 hydroxyphenylacetate 3 monooxygenase FADH2, EC 1.14.14.9
   4 Hydroxyphenylacetic acid C8H8O3 + FADH2 + O2 -> 3-4-Dihydroxyphenylacetate + FAD + H2O  (cytosol)
   Genes: k141_86_106
   Rhea 30595, 30596; MetaNetX MNXR137946

9. 3 4 dihydroxyphenylacetate 2 3 dioxygenase, EC 1.13.11.15
   3-4-Dihydroxyphenylacetate + O2 -> 2-Hydroxy-5-carboxymethylmuconate-Semialdehyde + H+  (cytosol)
   Genes: k141_86_112
   Rhea 15633, 15634; KEGG R03303; MetaNetX MNXR94835

10. 4 hydroxyphenylacetate 3 monooxygenase nadh, EC 1.14.14.9
   4 Hydroxyphenylacetic acid C8H8O3 + H+ + NADH + O2 -> 3-4-Dihydroxyphenylacetate + H2O + NAD+  (cytosol)
   Genes: k141_86_105 or k141_86_106
   Rhea 16681, 16682; KEGG R02698; MetaNetX MNXR137947

11. 4 hydroxyphenylacetate 3 monooxygenase nadh, EC 1.14.14.9
   4-Hydroxyphenylacetate + H+ + NADH + O2 -> 3-4-Dihydroxyphenylacetate + H2O + NAD+  (cytosol)
   Genes: k141_100_69 or k141_86_105 or k141_86_106 or (k141_86_105 and k141_86_106)
   MetaNetX MNXR95019

Subsystem: 4 hydroxyphenylacetate catabolism